N-Glycan biosynthesis in an organism or community that the file does not name
Subsystem of NdisplodereJUm2807 (maureencarey/paradigm), a genome-scale metabolic model of an organism or community that the file does not name. It holds 3 reactions and 3 genes.
The model file names no subsystems; reactions are grouped by the subsystem or pathway that their identifiers have in BiGG, VMH, KEGG or MetaCyc, so a group may be only a fragment of its pathway.

1. UDP-GlcNAc:dolichyl-phosphate N-acetylglucosaminephosphotransferase (GLCNACPT)
   Dolichol phosphate C15H27O4P + 2 H+ + UDP-N-acetyl-D-glucosamine → PP-Dol(-a1)GlcNAc + UMP  (cytosol)
   Genes: NEDG_00412-t36_1-p1

2. Dolichyl-diphosphooligosaccharide-protein glycotransferase (DOLASNT)
   Asn X Ser FSLASH Thr l + PP-Dol(-a1)GlcNAc(4-b1)GlcNAc(4-b1)Man[(6-a1)Man[(6-a1)Man(2-a1)Man](3-a1)Man(2-a1)Man](3-a1)Man(2-a1)Man(2-a1)Man(3-a1)Glc(3-a1)Glc(2-a1)Glc → Asn(-b1)GlcNAc(4-b1)GlcNAc(4-b1)Man[(6-a1)Man[(6-a1)Man(2-a1)Man](3-a1)Man(2-a1)Man](3-a1)Man(2-a1)Man(2-a1)Man(3-a1)Glc(3-a1)Glc(2-a1)Glc + Dolichyl diphosphate + 3 H+  (cytosol)
   Genes: NEDG_01474-t36_1-p1

3. Dolichyl-phosphate beta-D-mannosyltransferase (DOLPMT)
   Dolichol phosphate C15H27O4P + GDP-D-mannose → Dolichyl phosphate D mannose + GDP  (cytosol)
   Genes: NEDG_00102-t36_1-p1